MegaModel for ASV00895 from 2 GCFs (ModelSEED/ProjectNotebooks): Nitrogen metabolism
Organism: an organism or community that the file does not name
3 reactions and 5 genes.
The model file names no subsystems; reactions are grouped by the subsystem or pathway that their identifiers have in BiGG, VMH, KEGG or MetaCyc, so a group may be only a fragment of its pathway.

- Allantoin + H2O => allantoate + H+ in the cytosol. allantoinase (EC 3.5.2.5), encoded by Curtobacterium_flaccumfaciens_MEB126__.RAST.CDS.140.
- Allophanate + H2O + 3 H+ => 2 CO2 + 2 Ammonium in the cytosol. allophanate hydrolase (EC 3.5.1.54), encoded by Curtobacterium_flaccumfaciens_MEB126__.RAST.CDS.1037 or (Curtobacterium_flaccumfaciens_MEB126__.RAST.CDS.2655 and Curtobacterium_flaccumfaciens_MEB126__.RAST.CDS.2654).
- CO2 + H2O <=> H+ + Bicarbonate in the cytosol. Carboxylic Acid Dissociation (EC 4.2.1.1), encoded by Curtobacterium_flaccumfaciens_MEB126__.RAST.CDS.1261.